L-isoleucine biosynthesis I (from threonine) in Lachnospiraceae bacterium
Subsystem of Generated by homology with MetaCyc database (JunGeng/Microbiota-D3), a genome-scale metabolic model of Lachnospiraceae bacterium. It holds 5 reactions and 12 genes.

1. 2-iminobutanoate deaminase (RXN-15123), EC 3.5.99.10
   2-iminobutanoate + H+ + H2O => 2-oxobutanoate + ammonium  (system)
   Genes: WP_009250160.1 or WP_009250936.1

2. (S)-2-aceto-2-hydroxybutanoate synthase;acetohydroxybutanoate synthase;pyruvate:2-oxobutanoate acetaldehydetransferase (decarboxylating) (ACETOOHBUTSYN-RXN), EC 2.2.1.6
   2-oxobutanoate + H+ + pyruvate => (S)-2-aceto-2-hydroxybutanoate + CO2  (system)
   Genes: WP_009252361.1 or WP_009252638.1 or WP_009252639.1 or WP_009252640.1 or WP_016360239.1

3. (R)-2,3-dihydroxy-3-methylpentanoate isomeroreductase;(R)-2,3-dihydroxy-3-methylpentanoate:NADP+ oxidoreductase (isomerizing) (ACETOOHBUTREDUCTOISOM-RXN), EC 1.1.1.86
   (S)-2-aceto-2-hydroxybutanoate + NADPH + H+ => (R)-2,3-dihydroxy-3-methylpentanoate + NADP+  (system)
   Genes: WP_009252641.1

4. 2,3-dihydroxy-3-methylvalerate hydro-lyase;(R)-2,3-dihydroxy-3-methylpentanoate dehydratase;dihydroxy-acid dehydratase (DIHYDROXYMETVALDEHYDRAT-RXN), EC 4.2.1.9
   (R)-2,3-dihydroxy-3-methylpentanoate => (S)-3-methyl-2-oxopentanoate + H2O  (system)
   Genes: WP_009252360.1 or WP_009254938.1 or WP_009255662.1

5. branched-chain-amino-acid aminotransferase;isoleucine transaminase;L-isoleucine:2-oxoglutarate aminotransferase (BRANCHED-CHAINAMINOTRANSFERILEU-RXN), EC 2.6.1.42
   2-oxoglutarate + L-isoleucine <=> (S)-3-methyl-2-oxopentanoate + L-glutamate  (system)
   Genes: WP_009251127.1

Genes: WP_009250160.1, WP_009250936.1, WP_009252360.1, WP_009254938.1, WP_009255662.1, WP_009251127.1, WP_009252361.1, WP_009252638.1, WP_009252639.1, WP_009252640.1, WP_016360239.1, WP_009252641.1